One subsystem of GCA_006742065.1 (dienerlab/2026_strain_course), a genome-scale metabolic model of an organism or community that the file does not name: 6 reactions and 3 genes.

1. S-Adenosyl-L-methionine:uroporphyrin-III C-methyltransferase, EC 2.1.1.107
   2 S-Adenosyl-L-methionine + UroporphyrinogenIII <-> H+ + 2 S-Adenosyl-homocysteine + Precorrin 2  (cytosol)
   Genes: AP019716_1_948

2. precorrin-3B C17-methyltransferase, EC 2.1.1.272
   S-Adenosyl-L-methionine + Cobalt-precorrin 3 <-> S-Adenosyl-homocysteine + Cobalt-precorrin 4  (cytosol)

3. S-adenosyl-L-methionine:uroporphyrinogen-III C-methyltransferase, EC 2.1.1.107
   S-Adenosyl-L-methionine + UroporphyrinogenIII <-> H+ + S-Adenosyl-homocysteine + Precorrin 1  (cytosol)
   Genes: AP019716_1_948

4. S-adenosyl-L-methionine:precorrin-1 C-methyltransferase, EC 2.1.1.107
   S-Adenosyl-L-methionine + Precorrin 1 <-> S-Adenosyl-homocysteine + Precorrin 2  (cytosol)
   Genes: AP019716_1_948

5. S-adenosyl-L-methionine:cobalt-precorrin-5B (C1)-methyltransferase, EC 2.1.1.195
   S-Adenosyl-L-methionine + Cobalt-precorrin 5B <-> S-Adenosyl-homocysteine + Cobalt-precorrin 6  (cytosol)
   Genes: AP019716_1_920

6. cobyrinate:L-glutamine amido-ligase (ADP-forming), EC 6.3.5.11
   2 H2O + 2 ATP + 2 L-Glutamine + Cobyrinate -> 2 Phosphate + 2 H+ + 2 ADP + 2 L-Glutamate + Cob(II)yrinate diamide  (cytosol)
   Genes: AP019716_1_917

Subsystem: cob(II)yrinate a,c-diamide biosynthesis I (early cobalt insertion)